Rhodosporidium toruloides-GEM_v1.3.0 (ranaabarghout/kinGEMs): Biosynthesis of amino acids
Organism: Rhodotorula toruloides NP11
138 reactions and 107 genes.
The model file names no subsystems; reactions are grouped by the subsystem or pathway that their identifiers have in BiGG, VMH, KEGG or MetaCyc, so a group may be only a fragment of its pathway.

1. 2-deoxy-D-arabino-heptulosonate 7-phosphate synthetase (r_0020), EC 2.5.1.54
   D-erythrose 4-phosphate + H2O + phosphoenolpyruvate -> 7-phospho-2-dehydro-3-deoxy-D-arabino-heptonic acid + phosphate  (mitochondrion)
   Genes: RHTO_02272 or RHTO_03757
   Note: Included by getModelFromHomology

2. 2-methylcitrate synthase (r_0028), EC 2.3.3.1
   H2O + oxaloacetate + propionyl-CoA -> 2-methylcitrate + CoA + H+  (mitochondrion)
   Genes: RHTO_06409
   Note: Included by getModelFromHomology

3. 2-oxo-4-methyl-3-carboxypentanoate decarboxylation (r_0030), EC 2.6.1.42
   (2S)-2-isopropyl-3-oxosuccinate + H+ -> 4-methyl-2-oxopentanoate + CO2  (mitochondrion)
   Genes: RHTO_08045
   Note: Included by getModelFromHomology

4. 3-isopropylmalate dehydratase (r_0060), EC 4.2.1.33
   (2R,3S)-3-isopropylmalate -> 2-isopropylmaleic acid + H2O  (cytoplasm)
   Genes: RHTO_07040
   Note: Included by getModelFromHomology

5. 2-isopropylmalate hydratase (r_0023), EC 4.2.1.33
   2-isopropylmaleic acid + H2O -> 2-isopropylmalate  (cytoplasm)
   Genes: RHTO_07040
   Note: Included by getModelFromHomology

6. 3-isopropylmalate dehydrogenase (r_0061), EC 1.1.1.85
   (2R,3S)-3-isopropylmalate + NAD -> (2S)-2-isopropyl-3-oxosuccinate + H+ + NADH  (cytoplasm)
   Genes: RHTO_07196
   Note: Included by getModelFromHomology

7. 2-oxo-4-methyl-3-carboxypentanoate decarboxylation (r_0029), EC 2.6.1.42
   (2S)-2-isopropyl-3-oxosuccinate + H+ -> 4-methyl-2-oxopentanoate + CO2  (cytoplasm)
   Genes: RHTO_05760
   Note: Included by getModelFromHomology

8. 4-hydroxy-L-threonine synthase (r_0069), EC 4.2.3.1
   4-(phosphonooxy)-L-threonine + H2O -> 4-hydroxy-L-threonine + phosphate  (cytoplasm)
   Genes: RHTO_03928
   Note: Included by getModelFromHomology

9. aspartate kinase (r_0215), EC 2.7.2.4
   ATP + L-aspartate -> 4-phospho-L-aspartate + ADP  (cytoplasm)
   Genes: RHTO_08097
   Note: Included by getModelFromHomology

10. aspartate-semialdehyde dehydrogenase (r_0219), EC 1.2.1.11
   4-phospho-L-aspartate + H+ + NADPH -> L-aspartate 4-semialdehyde + NADP(+) + phosphate  (cytoplasm)
   Genes: RHTO_06811
   Note: Included by getModelFromHomology

11. homoserine dehydrogenase (NADH) (r_0546), EC 1.1.1.3
   H+ + L-aspartate 4-semialdehyde + NADH -> L-homoserine + NAD  (cytoplasm)
   Genes: RHTO_05802
   Note: Included by getModelFromHomology

12. homoserine kinase (r_0548), EC 2.7.1.39
   ATP + L-homoserine -> ADP + H+ + O-phospho-L-homoserine  (cytoplasm)
   Genes: RHTO_02013
   Note: Included by getModelFromHomology

13. threonine synthase (r_1041), EC 4.2.3.1
   H2O + O-phospho-L-homoserine -> L-threonine + phosphate  (cytoplasm)
   Genes: RHTO_03928
   Note: Included by getModelFromHomology

14. L-threonine deaminase (r_0692), EC 4.3.1.17, 4.3.1.19
   L-threonine -> 2-oxobutanoate + ammonium  (cytoplasm)
   Genes: RHTO_04169
   Note: Included by getModelFromHomology

15. threonine aldolase (r_1040), EC 4.1.2.48
   L-threonine -> acetaldehyde + L-glycine  (cytoplasm)
   Genes: RHTO_04175 or RHTO_05159
   Note: Included by getModelFromHomology

16. homoserine dehydrogenase (NADP) (r_0547), EC 1.1.1.3
   H+ + L-aspartate 4-semialdehyde + NADPH -> L-homoserine + NADP(+)  (cytoplasm)
   Genes: RHTO_05802
   Note: Included by getModelFromHomology

17. isocitrate dehydrogenase (NADP) (r_0659), EC 1.1.1.42
   isocitrate + NADP(+) -> 2-oxoglutarate + CO2 + NADPH  (cytoplasm)
   Genes: RHTO_04315
   Note: Included by getModelFromHomology

18. aspartate transaminase (r_0216), EC 2.6.1.1
   2-oxoglutarate + L-aspartate -> L-glutamate + oxaloacetate  (cytoplasm)
   Genes: RHTO_00425
   Note: Included by getModelFromHomology

19. 2-aminoadipate transaminase (r_0018), EC 2.6.1.39, 2.6.1.57, 2.6.1.7
   2-oxoadipic acid + L-glutamate -> 2-oxoglutarate + L-2-aminoadipate  (cytoplasm)
   Genes: RHTO_07353
   Note: Included by getModelFromHomology

20. glutamate synthase (NADH2) (r_0472), EC 1.4.1.14
   2-oxoglutarate + H+ + L-glutamine + NADH -> 2 L-glutamate + NAD  (cytoplasm)
   Genes: RHTO_00025
   Note: Included by getModelFromHomology

21. glutamate 5-kinase (r_0468), EC 2.7.2.11
   ATP + L-glutamate -> ADP + L-gamma-glutamyl phosphate  (cytoplasm)
   Genes: RHTO_02811
   Note: Included by getModelFromHomology

22. glutamate-5-semialdehyde dehydrogenase (r_0473), EC 1.2.1.41
   H+ + L-gamma-glutamyl phosphate + NADPH -> L-glutamic 5-semialdehyde + NADP(+) + phosphate  (cytoplasm)
   Genes: RHTO_05993
   Note: Included by getModelFromHomology

23. glutamine synthetase (r_0476), EC 6.3.1.2
   ammonium + ATP + L-glutamate -> ADP + H+ + L-glutamine + phosphate  (cytoplasm)
   Genes: RHTO_00673
   Note: Included by getModelFromHomology

24. anthranilate synthase (r_0203), EC 4.1.3.27
   chorismate + L-glutamine -> anthranilate + H+ + L-glutamate + pyruvate  (cytoplasm)
   Genes: RHTO_02730 and RHTO_02564
   Note: Included by getModelFromHomology

25. anthranilate phosphoribosyltransferase (r_0202), EC 2.4.2.18
   anthranilate + PRPP -> diphosphate + N-(5-phospho-beta-D-ribosyl)anthranilate  (cytoplasm)
   Genes: RHTO_07763
   Note: Included by getModelFromHomology

26. phosphoribosylanthranilate isomerase (r_0913), EC 5.3.1.24
   N-(5-phospho-beta-D-ribosyl)anthranilate -> 1-(2-carboxyphenylamino)-1-deoxy-D-ribulose 5-phosphate  (cytoplasm)
   Genes: RHTO_02564
   Note: Identified from homology to Yarrowia lipolytica

27. indole-3-glycerol-phosphate synthase (r_0566), EC 4.1.1.48, 4.1.3.27
   1-(2-carboxyphenylamino)-1-deoxy-D-ribulose 5-phosphate + H+ -> 1-C-(indol-3-yl)glycerol 3-phosphate + CO2 + H2O  (cytoplasm)
   Genes: RHTO_02564
   Note: Included by getModelFromHomology

28. tryptophan synthase (indoleglycerol phosphate) (r_1055), EC 4.2.1.20
   1-C-(indol-3-yl)glycerol 3-phosphate + L-serine -> glyceraldehyde 3-phosphate + H2O + L-tryptophan  (cytoplasm)
   Genes: RHTO_04213 or RHTO_04214
   Note: Included by getModelFromHomology

29. glyceraldehyde-3-phosphate dehydrogenase (r_0486), EC 1.2.1.12
   glyceraldehyde 3-phosphate + NAD + phosphate -> 1,3-bisphospho-D-glycerate + H+ + NADH  (cytoplasm)
   Genes: RHTO0S_19e00408g or RHTO_01292 or RHTO_03746
   Note: Included by getModelFromHomology

30. diphosphoglyceromutase (r_0356), EC 5.4.2.11
   1,3-bisphospho-D-glycerate -> 2,3-bisphospho-D-glyceric acid + H+  (cytoplasm)
   Genes: RHTO_07773
   Note: Included by getModelFromHomology

31. phosphoglycerate kinase (r_0892), EC 2.7.2.3
   1,3-bisphospho-D-glycerate + ADP -> 3-phosphonato-D-glycerate(3-) + ATP  (cytoplasm)
   Genes: RHTO0S_30e00254g or RHTO_00033
   Note: Included by getModelFromHomology

32. phosphoglycerate dehydrogenase (r_0891), EC 1.1.1.399, 1.1.1.95
   3-phosphonato-D-glycerate(3-) + NAD -> 3-phospho-hydroxypyruvate + H+ + NADH  (cytoplasm)
   Genes: RHTO_00279 or RHTO_07093
   Note: Included by getModelFromHomology

33. phosphoserine transaminase (r_0918), EC 2.6.1.52
   3-phospho-hydroxypyruvate + L-glutamate -> 2-oxoglutarate + 3-phospho-serine  (cytoplasm)
   Genes: RHTO_03027
   Note: Included by getModelFromHomology

34. isoleucine transaminase (r_0663), EC 2.6.1.42
   2-oxoglutarate + L-isoleucine -> (S)-3-methyl-2-oxopentanoate + L-glutamate  (cytoplasm)
   Genes: RHTO_05760
   Note: Included by getModelFromHomology

35. histidinol-phosphate transaminase (r_0538), EC 2.6.1.9
   3-(imidazol-4-yl)-2-oxopropyl dihydrogen phosphate + L-glutamate -> 2-oxoglutarate + L-histidinol phosphate  (cytoplasm)
   Genes: RHTO_06254
   Note: Included by getModelFromHomology

36. L-erythro-4-hydroxyglutamate:2-oxoglutarate aminotransferase (r_0681), EC 2.6.1.1
   2-oxoglutarate + erythro-4-hydroxy-L-glutamic acid -> 4-hydroxy-2-oxoglutarate + L-glutamate  (cytoplasm)
   Genes: RHTO_00425
   Note: Included by getModelFromHomology

37. saccharopine dehydrogenase (NADP, L-glutamate forming) (r_0989), EC 1.5.1.10
   H+ + L-allysine + L-glutamate + NADPH -> H2O + L-saccharopine + NADP(+)  (cytoplasm)
   Genes: RHTO_04540
   Note: Included by getModelFromHomology

38. saccharopine dehydrogenase (NAD, L-lysine forming) (r_0988), EC 1.5.1.7
   H2O + L-saccharopine + NAD -> 2-oxoglutarate + H+ + L-lysine + NADH  (cytoplasm)
   Genes: RHTO_03579
   Note: Included by getModelFromHomology

39. leucine transaminase (r_0699), EC 2.6.1.42
   2-oxoglutarate + L-leucine -> 4-methyl-2-oxopentanoate + L-glutamate  (cytoplasm)
   Genes: RHTO_05760
   Note: Included by getModelFromHomology

40. tyrosine transaminase (r_1063), EC 2.6.1.39, 2.6.1.57
   3-(4-hydroxyphenyl)pyruvate + L-glutamate -> 2-oxoglutarate + L-tyrosine  (cytoplasm)
   Genes: RHTO_00143 or RHTO_07034
   Note: Identified by MENECO to produce biomass components

41. phenylalanine transaminase (r_0851), EC 2.6.1.39, 2.6.1.57
   2-oxoglutarate + L-phenylalanine -> keto-phenylpyruvate + L-glutamate  (cytoplasm)
   Genes: RHTO_00143 or RHTO_07034
   Note: Identified by MENECO to produce biomass components

42. tryptophan transaminase (r_1056), EC 2.6.1.39, 2.6.1.57
   2-oxoglutarate + L-tryptophan -> indole-3-pyruvate + L-glutamate  (cytoplasm)
   Genes: RHTO_00143 or RHTO_07034
   Note: Identified by MENECO to produce biomass components

43. valine transaminase (r_1087), EC 2.6.1.42
   2-oxoglutarate + L-valine -> 3-methyl-2-oxobutanoate + L-glutamate  (cytoplasm)
   Genes: RHTO_05760
   Note: Included by getModelFromHomology

44. 2-isopropylmalate synthase (r_0024), EC 2.3.3.13
   3-methyl-2-oxobutanoate + acetyl-CoA + H2O -> 2-isopropylmalate + CoA + H+  (cytoplasm)
   Genes: RHTO_03109
   Note: Included by getModelFromHomology

45. histidinol-phosphatase (r_0537), EC 3.1.3.15
   H2O + L-histidinol phosphate -> L-histidinol + phosphate  (cytoplasm)
   Genes: RHTO_06924
   Note: Included by getModelFromHomology

46. histidinol dehydrogenase (r_0536), EC 1.1.1.23, 3.5.4.19, 3.6.1.31
   H2O + L-histidinol + 2 NAD -> 3 H+ + L-histidine + 2 NADH  (cytoplasm)
   Genes: RHTO_00518
   Note: Included by getModelFromHomology

47. phosphoserine phosphatase (L-serine) (r_0917), EC 3.1.3.3
   3-phospho-serine + H2O -> L-serine + phosphate  (cytoplasm)
   Genes: RHTO_03868
   Note: Identified from homology, manual curation

48. cystathionine beta-synthase (r_0309), EC 4.2.1.22
   L-homocysteine + L-serine -> H2O + L-cystathionine  (cytoplasm)
   Genes: RHTO_00024
   Note: Included by getModelFromHomology

49. cystathionine b-lyase (r_0308), EC 4.4.1.8
   H2O + L-cystathionine -> ammonium + L-homocysteine + pyruvate  (cytoplasm)
   Genes: RHTO_02122
   Note: Included by getModelFromHomology

50. 5-methyltetrahydropteroyltriglutamate-homocysteine S-methyltransferase (r_0085), EC 2.1.1.14
   5-methyltetrahydropteroyltri-L-glutamic acid + L-homocysteine -> L-methionine + tetrahydropteroyltri-L-glutamic acid  (cytoplasm)
   Genes: RHTO_07691
   Note: Included by getModelFromHomology

51. methionine adenosyltransferase (r_0726), EC 2.5.1.6
   ATP + H2O + L-methionine -> diphosphate + phosphate + S-adenosyl-L-methionine  (cytoplasm)
   Genes: RHTO_07080
   Note: Included by getModelFromHomology

52. methionine synthase (r_0727), EC 2.1.1.14
   5-methyltetrahydrofolate + L-homocysteine -> H+ + L-methionine + THF  (cytoplasm)
   Genes: RHTO_07691
   Note: Included by getModelFromHomology

53. glycine hydroxymethyltransferase (r_0502), EC 2.1.2.1
   L-serine + THF -> 5,10-methylenetetrahydrofolate + H2O + L-glycine  (cytoplasm)
   Genes: RHTO_04131
   Note: Included by getModelFromHomology

54. pyruvate carboxylase (r_0958), EC 6.4.1.1
   ATP + bicarbonate + pyruvate -> ADP + H+ + oxaloacetate + phosphate  (cytoplasm)
   Genes: RHTO_01350 or RHTO_01732 or RHTO_02628
   Note: Included by getModelFromHomology

55. cystathionine g-lyase (r_0310), EC 4.4.1.1
   H2O + L-cystathionine -> 2-oxobutanoate + ammonium + L-cysteine  (cytoplasm)
   Genes: RHTO_01498 or RHTO_02122
   Note: Included by getModelFromHomology

56. cystathionine gamma-synthase (r_0311), EC 2.5.1.48
   L-cysteine + O-acetyl-L-homoserine -> acetate + H+ + L-cystathionine  (cytoplasm)
   Genes: RHTO_00815
   Note: Included by getModelFromHomology

57. O-succinylhomoserine lyase (L-cysteine) (r_0815), EC 4.4.1.1
   L-cysteine + O-succinyl-L-homoserine -> H+ + L-cystathionine + succinate  (cytoplasm)
   Genes: RHTO_00815 or RHTO_01498 or RHTO_02122
   Note: Included by getModelFromHomology

58. L-serine deaminase (r_0689), EC 4.3.1.17, 4.3.1.19
   L-serine -> ammonium + pyruvate  (cytoplasm)
   Genes: RHTO_04169
   Note: Included by getModelFromHomology

59. phosphoglycerate mutase (r_0893), EC 5.4.2.11
   3-phosphonato-D-glycerate(3-) -> 2-phospho-D-glyceric acid  (cytoplasm)
   Genes: RHTO_04793 or RHTO_07535 or RHTO_07773
   Note: Included by getModelFromHomology

60. enolase (r_0366), EC 4.2.1.11
   2-phospho-D-glyceric acid -> H2O + phosphoenolpyruvate  (cytoplasm)
   Genes: RHTO_00323
   Note: Included by getModelFromHomology

61. 3-deoxy-D-arabino-heptulosonate 7-phosphate synthetase (r_0042), EC 2.5.1.54
   D-erythrose 4-phosphate + H2O + phosphoenolpyruvate -> 7-phospho-2-dehydro-3-deoxy-D-arabino-heptonic acid + phosphate  (cytoplasm)
   Genes: RHTO_02272 or RHTO_03757
   Note: Included by getModelFromHomology

62. 3-dehydroquinate synthase (r_0040), EC 1.1.1.25, 2.5.1.19, 2.7.1.71, 4.2.1.10, 4.2.3.4
   7-phospho-2-dehydro-3-deoxy-D-arabino-heptonic acid -> 3-dehydroquinate + phosphate  (cytoplasm)
   Genes: RHTO_01057
   Note: Included by getModelFromHomology

63. 3-dehydroquinate dehydratase (r_0039), EC 1.1.1.25, 2.5.1.19, 2.7.1.71, 4.2.1.10, 4.2.3.4
   3-dehydroquinate -> 3-dehydroshikimate + H2O  (cytoplasm)
   Genes: RHTO_01057
   Note: Included by getModelFromHomology

64. shikimate dehydrogenase (r_0996), EC 1.1.1.25, 2.5.1.19, 2.7.1.71, 4.2.1.10, 4.2.3.4
   3-dehydroshikimate + H+ + NADPH -> NADP(+) + shikimate  (cytoplasm)
   Genes: RHTO_01057
   Note: Included by getModelFromHomology

65. shikimate kinase (r_0997), EC 1.1.1.25, 2.5.1.19, 2.7.1.71, 4.2.1.10, 4.2.3.4
   ATP + shikimate -> 3-phosphoshikimic acid + ADP + H+  (cytoplasm)
   Genes: RHTO_01057
   Note: Included by getModelFromHomology

66. 3-phosphoshikimate 1-carboxyvinyltransferase (r_0065), EC 1.1.1.25, 2.5.1.19, 2.7.1.71, 4.2.1.10, 4.2.3.4
   3-phosphoshikimic acid + phosphoenolpyruvate -> 5-O-(1-carboxyvinyl)-3-phosphoshikimic acid + phosphate  (cytoplasm)
   Genes: RHTO_01057
   Note: Included by getModelFromHomology

67. chorismate synthase (r_0279), EC 4.2.3.5
   5-O-(1-carboxyvinyl)-3-phosphoshikimic acid -> chorismate + phosphate  (cytoplasm)
   Genes: RHTO_05784
   Note: Included by getModelFromHomology

68. chorismate mutase (r_0278), EC 5.4.99.5
   chorismate -> prephenate  (cytoplasm)
   Genes: RHTO_03895
   Note: Included by getModelFromHomology

69. prephenate dehydratase (r_0938), EC 4.2.1.51
   H+ + prephenate -> CO2 + H2O + keto-phenylpyruvate  (cytoplasm)
   Genes: RHTO_03474
   Note: Included by getModelFromHomology

70. pyruvate kinase (r_0962), EC 2.7.1.40
   ADP + H+ + phosphoenolpyruvate -> ATP + pyruvate  (cytoplasm)
   Genes: RHTO_01610
   Note: Included by getModelFromHomology

71. transaldolase (r_1048), EC 2.2.1.2
   glyceraldehyde 3-phosphate + sedoheptulose 7-phosphate -> D-erythrose 4-phosphate + D-fructose 6-phosphate  (cytoplasm)
   Genes: RHTO_06955
   Note: Included by getModelFromHomology

72. transketolase 2 (r_1050), EC 2.2.1.1
   D-erythrose 4-phosphate + D-xylulose 5-phosphate -> D-fructose 6-phosphate + glyceraldehyde 3-phosphate  (cytoplasm)
   Genes: RHTO_03248 or RHTO_03251
   Note: Included by getModelFromHomology

73. phosphofructokinase (r_0886), EC 2.7.1.11
   ATP + D-fructose 6-phosphate -> ADP + D-fructose 1,6-bisphosphate + H+  (cytoplasm)
   Genes: RHTO_00494
   Note: Included by getModelFromHomology

74. fructose-bisphosphate aldolase (r_0450), EC 4.1.2.13
   D-fructose 1,6-bisphosphate -> dihydroxyacetone phosphate + glyceraldehyde 3-phosphate  (cytoplasm)
   Genes: RHTO_03043
   Note: Included by getModelFromHomology

75. triose-phosphate isomerase (r_1054), EC 5.3.1.1
   dihydroxyacetone phosphate -> glyceraldehyde 3-phosphate  (cytoplasm)
   Genes: RHTO_01329
   Note: Included by getModelFromHomology

76. Imidazole-glycerol-3-phosphate synthase (r_0563), EC 2.4.2.-, 4.1.3.-
   5-[(5-phospho-1-deoxy-D-ribulos-1-ylamino)methylideneamino]-1-(5-phospho-D-ribosyl)imidazole-4-carboxamide + L-glutamine -> AICAR + D-erythro-1-(imidazol-4-yl)glycerol 3-phosphate + H+ + L-glutamate  (cytoplasm)
   Genes: RHTO_00280
   Note: Included by getModelFromHomology

77. imidazoleglycerol-phosphate dehydratase (r_0564), EC 4.2.1.19
   D-erythro-1-(imidazol-4-yl)glycerol 3-phosphate -> 3-(imidazol-4-yl)-2-oxopropyl dihydrogen phosphate + H2O  (cytoplasm)
   Genes: RHTO_02077
   Note: Included by getModelFromHomology

78. L-aminoadipate-semialdehyde dehydrogenase (NADPH) (r_0678), EC 1.2.1.31, 1.2.1.95, 2.7.8.7
   ATP + H+ + L-2-aminoadipate + NADPH -> AMP + diphosphate + L-allysine + NADP(+)  (cytoplasm)
   Genes: RHTO_01494 and RHTO_06911
   Note: Identified by MENECO to produce biomass components

79. citrate synthase (r_0300), EC 2.3.3.1
   acetyl-CoA + H2O + oxaloacetate -> citrate + CoA + H+  (mitochondrion)
   Genes: RHTO_06406
   Note: Manual curation

80. citrate to cis-aconitate(3-) (r_0302), EC 4.2.1.3
   citrate -> cis-aconitate + H2O  (mitochondrion)
   Genes: RHTO_00539 or RHTO_08030
   Note: Included by getModelFromHomology

81. cis-aconitate(3-) to isocitrate (r_0280), EC 4.2.1.3
   cis-aconitate + H2O -> isocitrate  (mitochondrion)
   Genes: RHTO_00539 or RHTO_08030
   Note: Included by getModelFromHomology

82. isocitrate dehydrogenase (NAD+) (r_0658), EC 1.1.1.41
   isocitrate + NAD -> 2-oxoglutarate + CO2 + NADH  (mitochondrion)
   Genes: RHTO_01289 or RHTO_01290
   Note: Manual curation

83. isoleucine transaminase (r_0664), EC 2.6.1.42
   2-oxoglutarate + L-isoleucine -> (S)-3-methyl-2-oxopentanoate + L-glutamate  (mitochondrion)
   Genes: RHTO_08045
   Note: Included by getModelFromHomology

84. acteylornithine transaminase (r_0118), EC 2.6.1.11
   2-acetamido-5-oxopentanoate + L-glutamate -> 2-oxoglutarate + N(2)-acetyl-L-ornithine  (mitochondrion)
   Genes: RHTO_07003
   Note: Included by getModelFromHomology

85. L-alanine transaminase (r_0674), EC 2.6.1.2
   2-oxoglutarate + L-alanine -> L-glutamate + pyruvate  (mitochondrion)
   Genes: RHTO_04103
   Note: Included by getModelFromHomology

86. aspartate transaminase (r_0217), EC 2.6.1.1
   L-glutamate + oxaloacetate -> 2-oxoglutarate + L-aspartate  (mitochondrion)
   Genes: RHTO_01027
   Note: Included by getModelFromHomology

87. L-erythro-4-hydroxyglutamate:2-oxoglutarate aminotransferase (r_0682), EC 2.6.1.1
   2-oxoglutarate + erythro-4-hydroxy-L-glutamic acid -> 4-hydroxy-2-oxoglutarate + L-glutamate  (mitochondrion)
   Genes: RHTO_01027
   Note: Included by getModelFromHomology

88. N-acteylglutamate synthase (r_0761), EC 2.3.1.1, 2.3.1.35
   acetyl-CoA + L-glutamate -> CoA + H+ + N-acetyl-L-glutamate  (mitochondrion)
   Genes: RHTO_05134
   Note: Included by getModelFromHomology

89. acetylglutamate kinase (r_0115), EC 1.2.1.38, 2.7.2.8
   ATP + N-acetyl-L-glutamate -> ADP + N-acetyl-L-gamma-glutamyl phosphate  (mitochondrion)
   Genes: RHTO_01392
   Note: Included by getModelFromHomology

90. N-acetyl-g-glutamyl-phosphate reductase (r_0759), EC 1.2.1.38, 2.7.2.8
   H+ + N-acetyl-L-gamma-glutamyl phosphate + NADPH -> 2-acetamido-5-oxopentanoate + NADP(+) + phosphate  (mitochondrion)
   Genes: RHTO_01392
   Note: Included by getModelFromHomology

91. isocitrate dehydrogenase (r_2131), EC 1.1.1.42
   isocitrate + NADP(+) -> 2-oxoglutarate + CO2 + NADPH  (mitochondrion)
   Genes: RHTO_04315
   Note: Included by getModelFromHomology

92. leucine transaminase (r_0700), EC 2.6.1.42
   2-oxoglutarate + L-leucine -> 4-methyl-2-oxopentanoate + L-glutamate  (mitochondrion)
   Genes: RHTO_08045
   Note: Included by getModelFromHomology

93. ornithine transacetylase (r_0818), EC 2.3.1.1, 2.3.1.35
   L-glutamate + N(2)-acetyl-L-ornithine -> N-acetyl-L-glutamate + ornithine  (mitochondrion)
   Genes: RHTO_05134
   Note: Included by getModelFromHomology

94. valine transaminase, mitochondiral (r_1088), EC 2.6.1.42
   2-oxoglutarate + L-valine -> 3-methyl-2-oxobutanoate + L-glutamate  (mitochondrion)
   Genes: RHTO_08045
   Note: Included by getModelFromHomology

95. 2-isopropylmalate synthase (r_0025), EC 2.3.3.13
   3-methyl-2-oxobutanoate + acetyl-CoA + H2O -> 2-isopropylmalate + CoA + H+  (mitochondrion)
   Genes: RHTO_03109
   Note: Included by getModelFromHomology

96. homocitrate synthase (r_1838), EC 2.3.3.14
   2-oxoglutarate + acetyl-CoA + H2O -> CoA + H+ + homocitrate  (mitochondrion)
   Genes: RHTO_06979
   Note: Included by getModelFromHomology

97. 2-methylcitrate dehydratase (r_0027), EC 4.2.1.36
   homocitrate -> but-1-ene-1,2,4-tricarboxylic acid + H2O  (mitochondrion)
   Genes: RHTO_05318
   Note: Included by getModelFromHomology

98. homoacontinate hydratase (r_0542), EC 4.2.1.36
   but-1-ene-1,2,4-tricarboxylic acid + H2O -> homoisocitrate  (mitochondrion)
   Genes: RHTO_00539 or RHTO_05318 or RHTO_08030
   Note: Included by getModelFromHomology

99. homoisocitrate dehydrogenase (r_0545), EC 1.1.1.87
   homoisocitrate + NAD -> 2-oxoadipic acid + CO2 + H+ + NADH  (mitochondrion)
   Genes: RHTO_06717
   Note: Manual curation

100. 2-aceto-2-hydroxybutanoate synthase (r_0016), EC 2.2.1.6
   2-oxobutanoate + H+ + pyruvate -> (S)-2-acetyl-2-hydroxybutanoate + CO2  (mitochondrion)
   Genes: (RHTO_03988 and RHTO_03298) or RHTO_03298
   Note: Included by getModelFromHomology

101. ketol-acid reductoisomerase (2-aceto-2-hydroxybutanoate) (r_0669), EC 1.1.1.86
   (S)-2-acetyl-2-hydroxybutanoate + H+ + NADPH -> (2R,3R)-2,3-dihydroxy-3-methylpentanoate + NADP(+)  (mitochondrion)
   Genes: RHTO_04566
   Note: Included by getModelFromHomology

102. dihydroxy-acid dehydratase (2,3-dihydroxy-3-methylpentanoate) (r_0353), EC 4.2.1.9
   (2R,3R)-2,3-dihydroxy-3-methylpentanoate -> (S)-3-methyl-2-oxopentanoate + H2O  (mitochondrion)
   Genes: RHTO_06694 or RHTO_08062
   Note: Included by getModelFromHomology

103. acetolactate synthase (r_0097), EC 2.2.1.6
   H+ + 2 pyruvate -> 2-acetyllactic acid + CO2  (mitochondrion)
   Genes: (RHTO_03988 and RHTO_03298) or RHTO_03298
   Note: Included by getModelFromHomology

104. acetohydroxy acid isomeroreductase (r_0096), EC 1.1.1.86
   2-acetyllactic acid + H+ + NADPH -> (R)-2,3-dihydroxy-3-methylbutanoate + NADP(+)  (mitochondrion)
   Genes: RHTO_04566
   Note: Included by getModelFromHomology

105. dihydroxy-acid dehydratase (2,3-dihydroxy-3-methylbutanoate) (r_0352), EC 4.2.1.9
   (R)-2,3-dihydroxy-3-methylbutanoate -> 3-methyl-2-oxobutanoate + H2O  (mitochondrion)
   Genes: RHTO_06694 or RHTO_08062
   Note: Included by getModelFromHomology

106. citrate to cis-aconitate(3-), cytoplasmic (r_0303), EC 4.2.1.3
   citrate -> cis-aconitate + H2O  (cytoplasm)
   Genes: RHTO_00539 or RHTO_08030
   Note: Included by getModelFromHomology

107. cis-aconitate(3-) to isocitrate (r_2305), EC 4.2.1.3
   cis-aconitate + H2O -> isocitrate  (cytoplasm)
   Genes: RHTO_00539 or RHTO_08030
   Note: Included by getModelFromHomology

108. cysteine synthase (r_0312), EC 2.5.1.47, 2.5.1.49
   hydrogen sulfide + O-acetyl-L-serine -> acetate + H+ + L-cysteine  (cytoplasm)
   Genes: RHTO_02616
   Note: Included by getModelFromHomology

109. D-fructose 1-phosphate D-glyceraldehyde-3-phosphate-lyase (r_0322), EC 4.1.2.13
   D-fructose 1-phosphate -> D-glyceraldehyde + dihydroxyacetone phosphate  (cytoplasm)
   Genes: RHTO_03043
   Note: Included by getModelFromHomology

110. glycine hydroxymethyltransferase (r_0503), EC 2.1.2.1
   L-serine + THF -> 5,10-methylenetetrahydrofolate + H2O + L-glycine  (mitochondrion)
   Genes: RHTO_04131
   Note: Included by getModelFromHomology

111. homocitrate synthase (r_0543), EC 2.3.3.14
   2-oxoglutarate + acetyl-CoA + H2O -> CoA + H+ + homocitrate  (nucleus)
   Genes: RHTO_06979
   Note: Included by getModelFromHomology

112. isocitrate dehydrogenase (NADP+), peroxisomal (r_0661), EC 1.1.1.42
   isocitrate + NADP(+) -> 2-oxoglutarate + CO2 + NADPH  (peroxisome)
   Genes: RHTO_04315
   Note: Included by getModelFromHomology

113. aspartate transaminase (r_0218), EC 2.6.1.1
   2-oxoglutarate + L-aspartate -> L-glutamate + oxaloacetate  (peroxisome)
   Genes: RHTO_00425
   Note: Included by getModelFromHomology

114. tyrosine transaminase (r_1065), EC 2.6.1.1
   3-(4-hydroxyphenyl)pyruvate + L-glutamate -> 2-oxoglutarate + L-tyrosine  (peroxisome)
   Genes: RHTO_00425
   Note: Included by getModelFromHomology

115. L-erythro-4-hydroxyglutamate:2-oxoglutarate aminotransferase (r_0683), EC 2.6.1.1
   2-oxoglutarate + erythro-4-hydroxy-L-glutamic acid -> 4-hydroxy-2-oxoglutarate + L-glutamate  (peroxisome)
   Genes: RHTO_00425
   Note: Included by getModelFromHomology

116. citrate synthase, peroxisomal (r_0301), EC 2.3.3.16
   acetyl-CoA + H2O + oxaloacetate -> citrate + CoA + H+  (peroxisome)
   Genes: RHTO_07345
   Note: Manual curation

117. L-allo-threonine aldolase (r_0675), EC 4.1.2.48
   L-allothreonine -> acetaldehyde + L-glycine  (cytoplasm)
   Genes: RHTO_04175 or RHTO_05159
   Note: Included by getModelFromHomology

118. L-hydroxyproline reductase (NADP) (r_0687), EC 1.5.1.2
   1-pyrroline-3-hydroxy-5-carboxylic acid + 2 H+ + NADPH -> L-proline + NADP(+)  (cytoplasm)
   Genes: RHTO_04419
   Note: Included by getModelFromHomology

119. L-threonine deaminase (r_0693), EC 4.3.1.19
   L-threonine -> 2-oxobutanoate + ammonium  (mitochondrion)
   Genes: RHTO_06004
   Note: Included by getModelFromHomology

120. O-acetylhomoserine (thiol)-lyase (r_0812), EC 2.5.1.47, 2.5.1.49
   methanethiol + O-acetyl-L-homoserine -> acetate + H+ + L-methionine  (cytoplasm)
   Genes: RHTO_02616
   Note: Included by getModelFromHomology

121. O-acetylhomoserine (thiol)-lyase (r_0813), EC 2.5.1.47, 2.5.1.49
   hydrogen sulfide + O-acetyl-L-homoserine -> acetate + H+ + L-homocysteine  (cytoplasm)
   Genes: RHTO_02616
   Note: Included by getModelFromHomology

122. pyrroline-5-carboxylate reductase (r_0957), EC 1.5.1.2
   1-pyrroline-5-carboxylate + 2 H+ + NADPH -> L-proline + NADP(+)  (cytoplasm)
   Genes: RHTO_04419
   Note: Included by getModelFromHomology

123. ribose-5-phosphate isomerase (r_0982), EC 5.3.1.6
   D-ribulose 5-phosphate -> ribose-5-phosphate  (cytoplasm)
   Genes: RHTO_06311
   Note: Included by getModelFromHomology

124. phosphoribosylpyrophosphate synthetase (r_0916), EC 2.7.6.1
   ATP + ribose-5-phosphate -> AMP + H+ + PRPP  (cytoplasm)
   Genes: RHTO_02591 or RHTO_04328
   Note: Included by getModelFromHomology

125. ATP phosphoribosyltransferase (r_0225), EC 2.4.2.17
   ATP + PRPP -> 5-phosphoribosyl-ATP + diphosphate  (cytoplasm)
   Genes: RHTO_07750
   Note: Included by getModelFromHomology

126. phosphoribosyl-ATP pyrophosphatase (r_0910), EC 1.1.1.23, 3.5.4.19, 3.6.1.31
   5-phosphoribosyl-ATP + H2O -> 1-(5-phosphoribosyl)-5'-AMP + diphosphate + H+  (cytoplasm)
   Genes: RHTO_00514
   Note: Included by getModelFromHomology

127. phosphoribosyl-AMP cyclohydrolase (r_0909), EC 1.1.1.23, 3.5.4.19, 3.6.1.31
   1-(5-phosphoribosyl)-5'-AMP + H2O -> 1-(5-phospho-D-ribosyl)-5-[(5-phospho-D-ribosylamino)methylideneamino]imidazole-4-carboxamide  (cytoplasm)
   Genes: RHTO_00514
   Note: Included by getModelFromHomology

128. 1-(5-phosphoribosyl)-5-[(5-phosphoribosylamino)methylideneamino)imidazole-4-carboxamide isomerase (r_0007), EC 5.3.1.16
   1-(5-phospho-D-ribosyl)-5-[(5-phospho-D-ribosylamino)methylideneamino]imidazole-4-carboxamide -> 5-[(5-phospho-1-deoxy-D-ribulos-1-ylamino)methylideneamino]-1-(5-phospho-D-ribosyl)imidazole-4-carboxamide  (cytoplasm)
   Genes: RHTO_00551
   Note: Included by getModelFromHomology

129. transketolase 1 (r_1049), EC 2.2.1.1
   D-xylulose 5-phosphate + ribose-5-phosphate -> glyceraldehyde 3-phosphate + sedoheptulose 7-phosphate  (cytoplasm)
   Genes: RHTO_03248 or RHTO_03251
   Note: Included by getModelFromHomology

130. phosphofructokinase (s7p) (r_0887), EC 2.7.1.11
   ATP + sedoheptulose 7-phosphate -> ADP + H+ + sedoheptulose 1,7-bisphosphate  (cytoplasm)
   Genes: RHTO_00494
   Note: Included by getModelFromHomology

131. sedoheptulose 1,7-bisphosphate D-glyceraldehyde-3-phosphate-lyase (r_0990), EC 4.1.2.13
   sedoheptulose 1,7-bisphosphate -> D-erythrose 4-phosphate + dihydroxyacetone phosphate  (cytoplasm)
   Genes: RHTO_03043
   Note: Included by getModelFromHomology

132. sedoheptulose bisphosphatase (r_2126), EC 3.1.3.37
   sedoheptulose 1,7-bisphosphate -> phosphate + sedoheptulose 7-phosphate  (cytoplasm)
   Genes: RHTO_05036
   Note: Included by getModelFromHomology

133. ribulose 5-phosphate 3-epimerase (r_0984), EC 5.1.3.1
   D-ribulose 5-phosphate -> D-xylulose 5-phosphate  (cytoplasm)
   Genes: RHTO_05984
   Note: Included by getModelFromHomology

134. raffinose invertase (r_4042), EC 5.3.1.16
   raffinose -> D-fructose + melibiose  (extracellular)
   Genes: RHTO_00551
   Note: Included by getModelFromHomology

135. arginase (r_0206), EC 3.5.3.1
   H2O + L-arginine -> ornithine + urea  (cytoplasm)
   Genes: RHTO_05160
   Note: Included by getModelFromHomology

136. ornithine carbamoyltransferase (r_0816), EC 2.1.3.3
   carbamoyl phosphate + ornithine -> H+ + L-citrulline + phosphate  (cytoplasm)
   Genes: RHTO_06326
   Note: Included by getModelFromHomology

137. argininosuccinate synthase (r_0208), EC 6.3.4.5
   ATP + L-aspartate + L-citrulline -> (N(omega)-L-arginino)succinic acid + AMP + diphosphate + H+  (cytoplasm)
   Genes: RHTO_05147
   Note: Included by getModelFromHomology

138. argininosuccinate lyase (r_0207), EC 4.3.2.1
   (N(omega)-L-arginino)succinic acid -> fumarate + L-arginine  (cytoplasm)
   Genes: RHTO_00558
   Note: Included by getModelFromHomology

Genes: RHTO_00551, RHTO_03988, RHTO_03298, RHTO_07353, RHTO_02272, RHTO_03757, RHTO_07040, RHTO_03109, RHTO_05318, RHTO_06409, RHTO_05760, RHTO_08045, RHTO_01057, RHTO_07196, RHTO_03928, RHTO_07691, RHTO_04566, RHTO_01392, RHTO_07003, RHTO_07763, RHTO_02730, RHTO_02564, RHTO_05160, RHTO_00558, RHTO_05147, RHTO_08097, RHTO_00425, RHTO_01027, RHTO_06811, RHTO_07750, RHTO_03895, RHTO_05784, RHTO_00539, RHTO_08030, RHTO_06406, RHTO_07345, RHTO_02122, RHTO_00024, RHTO_01498, RHTO_00815, RHTO_02616, RHTO_03043, RHTO_06694, RHTO_08062, RHTO_07773, RHTO_00323, RHTO_02811, RHTO_00025, RHTO_05993, RHTO_00673, RHTO0S_19e00408g, RHTO_01292, RHTO_03746, RHTO_04131, RHTO_00518, RHTO_06924, RHTO_06254, RHTO_06979, RHTO_06717, RHTO_05802, RHTO_02013, RHTO_00280, RHTO_02077, RHTO_01289, RHTO_01290, RHTO_04315, RHTO_04103, RHTO_04175, RHTO_05159, RHTO_01494, RHTO_06911, RHTO_04419, RHTO_04169, RHTO_06004, RHTO_07080, RHTO_05134, RHTO_06326, RHTO_00143, RHTO_07034, RHTO_00494, RHTO_00279, RHTO_07093, RHTO0S_30e00254g, RHTO_00033, RHTO_04793, RHTO_07535, RHTO_00514, RHTO_02591, RHTO_04328, RHTO_03868, RHTO_03027, RHTO_03474, RHTO_01350, RHTO_01732, RHTO_02628, RHTO_01610, RHTO_06311, RHTO_05984, RHTO_03579, RHTO_04540, RHTO_06955, RHTO_03248, RHTO_03251, RHTO_01329, RHTO_04213, RHTO_04214, RHTO_05036